# Viral life cycle - HIV-1 - Sphingobium sp. WTD-1
KEGG pathway spwt03250
Organism: Sphingobium sp. WTD-1 (Prokaryotes > Bacteria > Alphaproteobacteria > Sphingobium)
Genes are placed on KEGG's reference pathway by orthology. The organism may not use every step.
Only part of this genome's gene assignments is listed here.
Class: Genetic Information Processing > Information processing in viruses

Genes
N6H05_01045: peptidylprolyl isomerase [K03767; EC 5.2.1.8]
